KBase model GCF_000255115.2: Fatty acid elongation
Organism: Desulfosporosinus acidiphilus SJ4
17 reactions and 25 genes.
The model file names no subsystems; reactions are grouped by the subsystem or pathway that their identifiers have in BiGG, VMH, KEGG or MetaCyc, so a group may be only a fragment of its pathway.

1. (S)-3-Hydroxyhexadecanoyl-CoA:NAD+ oxidoreductase, EC 1.1.1.211, 1.1.1.35
   NAD + (S)-3-Hydroxyhexadecanoyl-CoA <=> NADH + H+ + 3-Oxopalmitoyl-CoA  (cytosol)
   Genes: DESACI_RS05115 and DESACI_RS03415 and DESACI_RS05205 and DESACI_RS11130 and DESACI_RS10590 and DESACI_RS05770 and DESACI_RS03445 and DESACI_RS03405

2. myristoyl-CoA:acetylCoA C-myristoyltransferase, EC 2.3.1.155, 2.3.1.16
   Acetyl-CoA + Myristoyl-CoA <=> CoA + 3-Oxopalmitoyl-CoA  (cytosol)
   Genes: (DESACI_RS02090 and DESACI_RS17230) or (DESACI_RS12965 and DESACI_RS03450 and DESACI_RS03410 and DESACI_RS13925 and DESACI_RS12400 and DESACI_RS10595 and DESACI_RS05765 and DESACI_RS03425 and DESACI_RS11140 and DESACI_RS12945)

3. Hexanoyl-CoA:acetyl-CoA C-acyltransferase, EC 2.3.1.16
   Acetyl-CoA + Hexanoyl-CoA <=> CoA + 3-Oxooctanoyl-CoA  (cytosol)
   Genes: (DESACI_RS02090 and DESACI_RS17230) or (DESACI_RS12965 and DESACI_RS03450 and DESACI_RS03410 and DESACI_RS13925 and DESACI_RS10595 and DESACI_RS12945 and DESACI_RS05765 and DESACI_RS03425 and DESACI_RS12400 and DESACI_RS11140)

4. (S)-Hydroxyoctanoyl-CoA:NAD+ oxidoreductase, EC 1.1.1.211, 1.1.1.35
   NAD + (S)-Hydroxyoctanoyl-CoA <=> NADH + H+ + 3-Oxooctanoyl-CoA  (cytosol)
   Genes: DESACI_RS05115 and DESACI_RS11130 and DESACI_RS05205 and DESACI_RS10590 and DESACI_RS05770 and DESACI_RS03445 and DESACI_RS03405 and DESACI_RS03415

5. (S)-Hydroxydecanoyl-CoA hydro-lyase, EC 4.2.1.17, 4.2.1.74
   (S)-Hydroxydecanoyl-CoA <=> H2O + (2E)-Decenoyl-CoA  (cytosol)
   Genes: DESACI_RS11135 and DESACI_RS10230 and DESACI_RS08710 and DESACI_RS03395 and DESACI_RS05155

6. (S)-3-Hydroxydodecanoyl-CoA hydro-lyase, EC 4.2.1.17, 4.2.1.74
   (S)-3-Hydroxydodecanoyl-CoA <=> H2O + (2E)-Dodecenoyl-CoA  (cytosol)
   Genes: DESACI_RS11135 and DESACI_RS10230 and DESACI_RS08710 and DESACI_RS03395 and DESACI_RS05155

7. (S)-3-Hydroxytetradecanoyl-CoA:NAD+ oxidoreductase, EC 1.1.1.211, 1.1.1.35
   NAD + (S)-3-Hydroxytetradecanoyl-CoA <=> NADH + H+ + 3-Oxotetradecanoyl-CoA  (cytosol)
   Genes: DESACI_RS05115 and DESACI_RS05205 and DESACI_RS03415 and DESACI_RS11130 and DESACI_RS10590 and DESACI_RS05770 and DESACI_RS03445 and DESACI_RS03405

8. Lauroyl-CoA:acetyl-CoA C-acyltransferase, EC 2.3.1.16
   Acetyl-CoA + Lauroyl-CoA <=> CoA + 3-Oxotetradecanoyl-CoA  (cytosol)
   Genes: (DESACI_RS02090 and DESACI_RS17230) or (DESACI_RS12965 and DESACI_RS03450 and DESACI_RS03410 and DESACI_RS13925 and DESACI_RS10595 and DESACI_RS12945 and DESACI_RS05765 and DESACI_RS03425 and DESACI_RS12400 and DESACI_RS11140)

9. (S)-3-Hydroxyhexadecanoyl-CoA hydro-lyase, EC 4.2.1.17, 4.2.1.74
   (S)-3-Hydroxyhexadecanoyl-CoA <=> H2O + (2E)-Hexadecenoyl-CoA  (cytosol)
   Genes: DESACI_RS11135 and DESACI_RS10230 and DESACI_RS08710 and DESACI_RS03395 and DESACI_RS05155

10. (S)-Hydroxydecanoyl-CoA:NAD+ oxidoreductase, EC 1.1.1.211, 1.1.1.35
   NAD + (S)-Hydroxydecanoyl-CoA <=> NADH + H+ + 3-Oxodecanoyl-CoA  (cytosol)
   Genes: DESACI_RS05115 and DESACI_RS03415 and DESACI_RS05205 and DESACI_RS11130 and DESACI_RS10590 and DESACI_RS05770 and DESACI_RS03445 and DESACI_RS03405

11. Octanoyl-CoA:acetyl-CoA C-acyltransferase, EC 2.3.1.16
   Acetyl-CoA + Octanoyl-CoA <=> CoA + 3-Oxodecanoyl-CoA  (cytosol)
   Genes: (DESACI_RS02090 and DESACI_RS17230) or (DESACI_RS12965 and DESACI_RS03450 and DESACI_RS03410 and DESACI_RS13925 and DESACI_RS12945 and DESACI_RS05765 and DESACI_RS10595 and DESACI_RS03425 and DESACI_RS12400 and DESACI_RS11140)

12. (S)-Hydroxyoctanoyl-CoA hydro-lyase, EC 4.2.1.17, 4.2.1.74
   (S)-Hydroxyoctanoyl-CoA <=> H2O + (2E)-Octenoyl-CoA  (cytosol)
   Genes: DESACI_RS11135 and DESACI_RS10230 and DESACI_RS08710 and DESACI_RS03395 and DESACI_RS05155

13. Decanoyl-CoA:acetyl-CoA C-acyltransferase, EC 2.3.1.16
   Acetyl-CoA + Decanoyl-CoA <=> CoA + 3-Oxododecanoyl-CoA  (cytosol)
   Genes: (DESACI_RS02090 and DESACI_RS17230) or (DESACI_RS12965 and DESACI_RS03450 and DESACI_RS03410 and DESACI_RS13925 and DESACI_RS10595 and DESACI_RS12945 and DESACI_RS05765 and DESACI_RS03425 and DESACI_RS12400 and DESACI_RS11140)

14. (S)-3-Hydroxydodecanoyl-CoA:NAD+ oxidoreductase, EC 1.1.1.211, 1.1.1.35
   NAD + (S)-3-Hydroxydodecanoyl-CoA <=> NADH + H+ + 3-Oxododecanoyl-CoA  (cytosol)
   Genes: DESACI_RS05115 and DESACI_RS11130 and DESACI_RS05205 and DESACI_RS03415 and DESACI_RS10590 and DESACI_RS05770 and DESACI_RS03445 and DESACI_RS03405

15. (S)-Hydroxyhexanoyl-CoA:NAD+ oxidoreductase, EC 1.1.1.211, 1.1.1.35
   NAD + (S)-Hydroxyhexanoyl-CoA <=> NADH + H+ + 3-Oxohexanoyl-CoA  (cytosol)
   Genes: DESACI_RS05115 and DESACI_RS03415 and DESACI_RS05205 and DESACI_RS11130 and DESACI_RS10590 and DESACI_RS05770 and DESACI_RS03445 and DESACI_RS03405

16. butanoyl-CoA:acetyl-CoA C-butanoyltransferase, EC 2.3.1.16, 2.3.1.9
   Acetyl-CoA + Butyryl-CoA <=> CoA + 3-Oxohexanoyl-CoA  (cytosol)
   Genes: (DESACI_RS02090 and DESACI_RS17230) or (DESACI_RS11140 and DESACI_RS12965 and DESACI_RS03450 and DESACI_RS03410 and DESACI_RS13925 and DESACI_RS10595 and DESACI_RS05765 and DESACI_RS03425 and DESACI_RS12400 and DESACI_RS12945) or (DESACI_RS11140 and DESACI_RS12965 and DESACI_RS03450 and DESACI_RS03410 and DESACI_RS13925 and DESACI_RS10595 and DESACI_RS05765 and DESACI_RS03425 and DESACI_RS12400 and DESACI_RS12945)

17. (S)-3-Hydroxytetradecanoyl-CoA hydro-lyase, EC 4.2.1.17, 4.2.1.74
   (S)-3-Hydroxytetradecanoyl-CoA <=> H2O + (2E)-Tetradecenoyl-CoA  (cytosol)
   Genes: DESACI_RS11135 and DESACI_RS10230 and DESACI_RS08710 and DESACI_RS03395 and DESACI_RS05155